KBase model GCF_000493735.1: genome-scale metabolic model of Carnobacterium inhibens subsp. gilichinskyi

The model has 1038 reactions, 954 metabolites and 642 genes. Metabolites by compartment: cytosol 850, extracellular space 104.
The model file names no subsystems; reactions are grouped by the subsystem or pathway that their identifiers have in BiGG, VMH, KEGG or MetaCyc, so a group may be only a fragment of its pathway.

Subsystems (reactions, genes):
- Reactions with no subsystem: 237, 177
- Exchange and demand reactions: 106, 0
- Transport: 63, 68
- Glycerophospholipid metabolism: 57, 12
- Pyrimidine metabolism: 55, 37
- Purine metabolism: 50, 39
- Transport, Inner Membrane: 37, 65
- Glycolysis / Gluconeogenesis: 21, 28
- Porphyrin and chlorophyll metabolism: 20, 8
- Fatty acid biosynthesis: 18, 11
- Glycine, serine and threonine metabolism: 16, 19
- Pentose phosphate pathway: 16, 16
- Arginine and proline metabolism: 15, 11
- Amino sugar and nucleotide sugar metabolism: 15, 19
- Terpenoid backbone biosynthesis: 12, 12
- Phenylalanine, tyrosine and tryptophan biosynthesis: 12, 8
- Ubiquinone and other terpenoid-quinone biosynthesis: 12, 0
- Starch and sucrose metabolism: 11, 22
- Pantothenate and CoA biosynthesis: 11, 6
- Cysteine and methionine metabolism: 10, 12
- Lysine biosynthesis: 10, 8
- Histidine metabolism: 10, 2
- Galactose metabolism: 10, 15
- Nicotinate and nicotinamide metabolism: 10, 7
- Alternate Carbon Metabolism: 9, 11
- Vitamin B6 metabolism: 9, 6
- Alanine, aspartate and glutamate metabolism: 9, 10
- Riboflavin metabolism: 9, 1
- Valine, leucine and isoleucine degradation: 9, 3
- One carbon pool by folate: 8, 6
- Peptidoglycan biosynthesis: 7, 5
- Inorganic Ion Transport and Metabolism: 7, 22
- Thiamine metabolism: 7, 4
- Fructose and mannose metabolism: 6, 8
- Pyruvate metabolism: 6, 10
- Fatty acid elongation: 6, 1
- Folate biosynthesis: 5, 1
- Glutathione metabolism: 4, 5
- Glycerolipid metabolism: 4, 7
- Oxidative Phosphorylation: 4, 4
- Glyoxylate and dicarboxylate metabolism: 4, 3
- Propanoate metabolism: 4, 4
- beta-Alanine metabolism: 4, 1
- Ascorbate and aldarate metabolism: 4, 0
- Carotenoid biosynthesis: 3, 1
- Methane metabolism: 3, 4
- Streptomycin biosynthesis: 3, 3
- D-Alanine metabolism: 3, 2
- Pentose and glucuronate interconversions: 3, 7
- D-Glutamine and D-glutamate metabolism: 3, 3
- Cofactor and Prosthetic Group Biosynthesis: 3, 2
- Tryptophan metabolism: 3, 0
- Taurine and hypotaurine metabolism: 2, 2
- Transport, Vacuolar: 2, 2
- Inositol phosphate metabolism: 2, 1
- Phenylalanine metabolism: 2, 1
- Fatty Acid Degradation: 2, 1
- Carbon fixation in photosynthetic organisms: 2, 3
- Transport, periplasmatic: 2, 9
- Lysine degradation: 2, 2
- Transport, extracellular: 2, 1
- superpathway of chorismate metabolism: 2, 0
- S-adenosyl-L-methionine cycle I: 1, 2
- (aminomethyl)phosphonate degradation: 1, 1
- Methionine Metabolism: 1, 1
- Cysteine Metabolism: 1, 1
- Purine and Pyrimidine Biosynthesis: 1, 1
- poly(ribitol phosphate) wall teichoic acid biosynthesis I (B. subtilis): 1, 2
- glycerol degradation I: 1, 1
- Butirosin and neomycin biosynthesis: 1, 1
- Teichoic acid biosynthesis: 1, 2
- superpathway of phospholipid biosynthesis I (bacteria): 1, 2
- Peptidoglycan Metabolism: 1, 2
- Synthesis and degradation of ketone bodies: 1, 1
- Lipoic acid metabolism: 1, 1
- superoxide radicals degradation: 1, 1
- rubber biosynthesis: 1, 2
- Alanine and Aspartate Metabolism: 1, 1
- glycerol degradation V: 1, 3
- heterolactic fermentation: 1, 2
- ATP biosynthesis: 1, 5
- Carbohydrates and related molecules: 1, 5
- aerobic respiration I (cytochrome c): 1, 2
- ophiobolin F biosynthesis: 1, 2
- enterobacterial common antigen biosynthesis: 1, 1
- Quinone Biosynthesis: 1, 2
- Channel-type facilitator: 1, 6
- Nucleotide Metabolism: 1, 1
- superpathway of histidine, purine, and pyrimidine biosynthesis: 1, 1
- Transport, Outer Membrane Porin: 1, 1
- sedoheptulose bisphosphate bypass: 1, 1
- pentose phosphate pathway (oxidative branch) I: 1, 1
- superpathway of branched chain amino acid biosynthesis: 1, 0
- Fatty Acid Metabolism: 1, 0
- L-lysine biosynthesis I: 1, 0
- L-leucine degradation I: 1, 0
- Valine, leucine and isoleucine biosynthesis: 1, 0

Biomass reaction GramPositiveBiomass auto biomass: 41.2914 ATP + 0.00793966 NAD + 0.00793966 NADP + 0.00793966 CoA + 0.00793966 FAD + 0.00793966 Pyridoxal phosphate + 0.00793966 S-Adenosyl-L-methionine + 0.261005 L-Glutamate + 0.00793966 Heme + 0.00793966 Mn2+ + 0.409331 Glycine + 0.00793966 Zn2+ + 0.267561 L-Alanine + 0.0424026 GTP + 0.323695 L-Lysine + 0.148326 L-Aspartate + 0.00793966 GSH + 0.00793966 Sulfate + 0.193398 L-Arginine + 0.0261242 CTP + 0.261005 L-Glutamine + 0.216753 L-Serine + 0.00793966 TPP + 0.00793966 Cu2+ + 0.113498 L-Methionine + 0.0282247 UTP + 0.00793966 Ca2+ + 0.0544956 L-Tryptophan + 0.176189 L-Phenylalanine + 41.257 H+ + 0.11104 L-Tyrosine + 0.056954 L-Cysteine + 0.00793966 Tetrahydrofolate + 0.00793966 Cl- + 0.34746 L-Leucine + 0.0174166 dATP + 0.00793966 Putrescine + 0.0819482 L-Histidine + 0.161028 L-Proline + 0.148326 L-Asparagine + 0.00793966 Co2+ + 0.307716 L-Valine + 0.186842 L-Threonine + 0.00793966 Calomide + 0.00793966 10-Formyltetrahydrofolate + 0.00793966 K+ + 0.00793966 Riboflavin + 0.00946088 dGTP + 0.00793966 Mg + 0.00793966 Spermidine + 0.270429 L-Isoleucine + 0.00793966 5-Methyltetrahydrofolate + 0.00946088 dCTP + 0.0174166 TTP + 0.00793966 Siroheme + 0.00180606 Bactoprenyl diphosphate + 0.00793966 Fe2+ + 0.00793966 fe3 + 0.00180606 tcam + 0.00793966 ACP + 0.00793966 2-Demethylmenaquinone 8 + 0.00793966 Menaquinone 8 + 0.00858713 phosphatidylethanolamine dioctadecanoyl + 0.00858713 Phosphatidylglycerol dioctadecanoyl + 0.00793966 Ubiquinone-8 + 0.00180606 Peptidoglycan polymer (n subunits) + 0.00180606 glycerol teichoic acid (n=45), linked, unsubstituted + 0.00180606 glycerol teichoic acid (n=45), linked, D-ala substituted + 0.00180606 glycerol teichoic acid (n=45), linked, glucose substituted + 0.00858713 Diisoheptadecanoylphosphatidylethanolamine + 0.00858713 Dianteisoheptadecanoylphosphatidylethanolamine + 0.00858713 Diisoheptadecanoylphosphatidylglycerol + 0.00858713 Dianteisoheptadecanoylphosphatidylglycerol + 0.00180606 Stearoyllipoteichoic acid (n=24), linked, unsubstituted + 0.00180606 Isoheptadecanoyllipoteichoic acid (n=24), linked, unsubstituted + 0.00180606 Anteisoheptadecanoyllipoteichoic acid (n=24), linked, unsubstituted + 0.00180606 Stearoyllipoteichoic acid (n=24), linked, glucose substituted + 0.00180606 Isoheptadecanoyllipoteichoic acid (n=24), linked, glucose substituted + 0.00180606 Anteisoheptadecanoyllipoteichoic acid (n=24), linked, glucose substituted + 0.00180606 Stearoyllipoteichoic acid (n=24), linked, N-acetyl-D-glucosamine + 0.00180606 Isoheptadecanoyllipoteichoic acid (n=24), linked, N-acetyl-D-glucosamine + 0.00180606 Anteisoheptadecanoyllipoteichoic acid (n=24), linked, N-acetyl-D-glucosamine + 0.00180606 Stearoyllipoteichoic acid (n=24), linked, D-alanine substituted + 0.00180606 Isoheptadecanoyllipoteichoic acid (n=24), linked, D-alanine substituted + 0.00180606 Anteisoheptadecanoyllipoteichoic acid (n=24), linked, D-alanine substituted + 0.00858713 Stearoylcardiolipin (B. subtilis) + 0.00858713 Isoheptadecanoylcardiolipin (B. subtilis) + 0.00858713 Anteisoheptadecanoylcardiolipin (B. subtilis) + Protein biosynthesis + DNA replication + RNA transcription => 45.354 H2O + 41.257 ADP + 41.2491 Phosphate + 0.184901 PPi + 0.00793966 Dimethylbenzimidazole + 0.00793966 Cobinamide + Biomass + 0.00793966 apo-ACP + 0.00722423 Peptidoglycan polymer (n-1 subunits)